One subsystem of Bacteroides uniformis ATCC 8492 (zimmmermann-kogadeeva-group/GEMsembler), a genome-scale metabolic model of Bacteroides uniformis ATCC 8492: 8 reactions and 7 genes.

reaction | equation | compartment | EC | gene rule | PMID
L,L-diaminopimelate aminotransferase | LL-2,6-Diaminoheptanedioate + 2-Oxoglutarate ⇌ L-glutamate(1-) + H2O + H+ + 2,3,4,5-Tetrahydrodipicolinate | cytoplasm | 2.6.1.83 | 411479.10.peg.1984 | -
6-Amino-2-oxohexanoate cyclation | 6-amino-2-oxohexanoic acid ⇌ 1-piperideine-2-carboxylate + H2O | cytoplasm | - | - | -
diaminopimelate epimerase | LL-2,6-Diaminoheptanedioate ⇌ meso-2,6-Diaminoheptanedioate | cytoplasm | 5.1.1.7 | 411479.10.peg.1985 | -
diaminopimelate decarboxylase | meso-2,6-Diaminoheptanedioate + H+ → CO2 + L-lysinium(1+) | cytoplasm | 4.1.1.20 | 411479.10.peg.3810 | -
Lysine 2,3-aminomutase (EC 5.4.3.2) | L-lysinium(1+) ⇌ (3S)-3,6-Diaminohexanoate | cytoplasm | 5.4.3.2 | 411479.1.peg.1454 | -
dihydrodipicolinate synthase | L-Aspartate 4-semialdehyde + pyruvate → 2,3-Dihydrodipicolinate + 2 H2O + H+ | cytoplasm | 4.3.3.7 | 411479.10.peg.2100 or 411479.10.peg.2787 | -
dihydrodipicolinate reductase (NADPH) | 2,3-Dihydrodipicolinate + H+ + NADPH → NADP+ + 2,3,4,5-Tetrahydrodipicolinate | cytoplasm | 1.3.1.26 | 411479.10.peg.1231 | -
L-2-Amino-6-oxopimelate conversion to 2,3,4,5-Tetrahydrodipicolinate (spontaneous) | L-2-Amino-6-oxopimelate → H2O + H+ + 2,3,4,5-Tetrahydrodipicolinate | cytoplasm | - | - | -

Genes: 411479.10.peg.1984, 411479.10.peg.3810, 411479.10.peg.1985, 411479.10.peg.1231, 411479.10.peg.2100, 411479.10.peg.2787, 411479.1.peg.1454

Subsystem: Lysine metabolism